Pathway: Biosynthesis of nucleotide sugars - Halomicrobium mukohataei
KEGG pathway hmu01250
Organism: Halomicrobium mukohataei (Prokaryotes > Archaea > Methanobacteriota > Halomicrobium)
Genes are placed on KEGG's reference pathway by orthology. The organism may not use every step.
Class: Pathway map

## dTDP-L-Rha biosynthesis, Glc-1P => dTDP-L-Rha (module M00793, complete in this genome)
1) D-Glucose 1-phosphate => dTDP-glucose. dTTP + D-Glucose 1-phosphate <=> Diphosphate + dTDP-glucose (R02328, EC 2.7.7.24). Catalysed by glucose-1-phosphate thymidylyltransferase: Hmuk_1214, Hmuk_1431, Hmuk_1630, Hmuk_2886; UDP-N-acetylglucosamine diphosphorylase / glucose-1-phosphate thymidylyltransferase / UDP-N-acetylgalactosamine diphosphorylase / glucosamine-1-phosphate N-acetyltransferase / galactosamine-1-phosphate N-acetyltransferase: Hmuk_2065.
2) dTDP-glucose => dTDP-4-oxo-6-deoxy-D-glucose. dTDP-glucose <=> dTDP-4-oxo-6-deoxy-D-glucose + H2O (R06513, EC 4.2.1.46). Catalysed by dTDP-glucose 4,6-dehydratase: Hmuk_1217.
3) dTDP-4-oxo-6-deoxy-D-glucose <=> dTDP-4-dehydro-beta-L-rhamnose (R06514, EC 5.1.3.13). Catalysed by dTDP-4-dehydrorhamnose 3,5-epimerase: Hmuk_1213.
4) dTDP-4-dehydro-beta-L-rhamnose => dTDP-L-rhamnose. dTDP-L-rhamnose + NADP+ <=> dTDP-4-dehydro-beta-L-rhamnose + NADPH + H+ (R02777, EC 1.1.1.133). Catalysed by dTDP-4-dehydrorhamnose reductase: Hmuk_1216.

## UDP-GlcNAc biosynthesis, prokaryotes, Fru-6P => UDP-GlcNAc (module M00909, complete in this genome)
1) D-Fructose 6-phosphate => D-Glucosamine 6-phosphate. L-Glutamine + D-Fructose 6-phosphate <=> L-Glutamate + D-Glucosamine 6-phosphate (R00768, EC 2.6.1.16). Catalysed by glutamine---fructose-6-phosphate transaminase (isomerizing): Hmuk_1631, Hmuk_2043.
2) D-Glucosamine 6-phosphate => alpha-D-Glucosamine 1-phosphate. alpha-D-Glucosamine 1-phosphate <=> D-Glucosamine 6-phosphate (R02060, EC 5.4.2.10). Catalysed by phosphoglucosamine mutase: Hmuk_1132.
3) alpha-D-Glucosamine 1-phosphate => N-Acetyl-alpha-D-glucosamine 1-phosphate. Acetyl-CoA + alpha-D-Glucosamine 1-phosphate <=> CoA + N-Acetyl-alpha-D-glucosamine 1-phosphate (R05332, EC 2.3.1.157). Catalysed by UDP-N-acetylglucosamine diphosphorylase / glucose-1-phosphate thymidylyltransferase / UDP-N-acetylgalactosamine diphosphorylase / glucosamine-1-phosphate N-acetyltransferase / galactosamine-1-phosphate N-acetyltransferase: Hmuk_2065.
4) N-Acetyl-alpha-D-glucosamine 1-phosphate => UDP-N-acetyl-alpha-D-glucosamine. UTP + N-Acetyl-alpha-D-glucosamine 1-phosphate <=> Diphosphate + UDP-N-acetyl-alpha-D-glucosamine (R00416, EC 2.7.7.23). Catalysed by UDP-N-acetylglucosamine diphosphorylase / glucose-1-phosphate thymidylyltransferase / UDP-N-acetylgalactosamine diphosphorylase / glucosamine-1-phosphate N-acetyltransferase / galactosamine-1-phosphate N-acetyltransferase: Hmuk_2065.

## UDP-ManNAcA biosynthesis, UDP-GlcNAc => UDP-ManNAcA (module M01014, complete in this genome)
1) UDP-N-acetyl-alpha-D-glucosamine <=> UDP-N-acetyl-D-mannosamine (R00420, EC 5.1.3.14). Catalysed by UDP-N-acetylglucosamine 2-epimerase (non-hydrolysing): Hmuk_0086.
2) UDP-N-acetyl-D-mannosamine => UDP-N-acetyl-D-mannosaminouronate. UDP-N-acetyl-D-mannosamine + 2 NAD+ + H2O <=> UDP-N-acetyl-D-mannosaminouronate + 2 NADH + 2 H+ (R03317, EC 1.1.1.336). Catalysed by UDP-N-acetyl-D-mannosaminuronic acid dehydrogenase: Hmuk_0085, Hmuk_2029.

## GDP-D-Rha4N biosynthesis, Fru-6P => GDP-D-Rha4N (module M01006, partly present)
1) D-Fructose 6-phosphate <=> D-Mannose 6-phosphate. Reaction R00772. No gene is listed for this step.
2) D-Mannose 6-phosphate <=> D-Mannose 1-phosphate (R01818, EC 5.4.2.8). Catalysed by phosphomannomutase / phosphoglucomutase: Hmuk_0852.
3) D-Mannose 1-phosphate => GDP-mannose. GTP + D-Mannose 1-phosphate <=> Diphosphate + GDP-mannose (R00885, EC 2.7.7.13). Catalysed by mannose-1-phosphate guanylyltransferase: Hmuk_1025.
4) GDP-mannose => GDP-4-dehydro-6-deoxy-D-mannose. Reaction R00888. No gene is listed for this step.
5) GDP-4-dehydro-6-deoxy-D-mannose => GDP-4-amino-4,6-dideoxy-alpha-D-mannose. GDP-4-amino-4,6-dideoxy-alpha-D-mannose + 2-Oxoglutarate <=> GDP-4-dehydro-6-deoxy-D-mannose + L-Glutamate (R10460, EC 2.6.1.102). Catalysed by perosamine synthetase: Hmuk_1470, Hmuk_2037.

## UDP-GalNAc biosynthesis, Fru-6P => UDP-GalNAc (module M01002, partly present)
1) D-Fructose 6-phosphate => D-Glucosamine 6-phosphate. Reaction R00768 (Hmuk_1631, Hmuk_2043), as in step 1 of module M00909.
2) D-Glucosamine 6-phosphate <=> D-Galactosamine 6-phosphate. Reaction R12220. No gene is listed for this step.
3) D-Galactosamine 6-phosphate => alpha-D-Galactosamine 1-phosphate. Reaction R12221. No gene is listed for this step.
4) alpha-D-Galactosamine 1-phosphate => N-Acetyl-alpha-D-galactosamine 1-phosphate. Acetyl-CoA + alpha-D-Galactosamine 1-phosphate <=> CoA + N-Acetyl-alpha-D-galactosamine 1-phosphate (R12242, EC 2.3.1.276). Catalysed by UDP-N-acetylglucosamine diphosphorylase / glucose-1-phosphate thymidylyltransferase / UDP-N-acetylgalactosamine diphosphorylase / glucosamine-1-phosphate N-acetyltransferase / galactosamine-1-phosphate N-acetyltransferase: Hmuk_2065.
5) N-Acetyl-alpha-D-galactosamine 1-phosphate => UDP-N-acetyl-D-galactosamine. UTP + N-Acetyl-alpha-D-galactosamine 1-phosphate <=> Diphosphate + UDP-N-acetyl-D-galactosamine (R10183, EC 2.7.7.83). Catalysed by UDP-N-acetylglucosamine diphosphorylase / glucose-1-phosphate thymidylyltransferase / UDP-N-acetylgalactosamine diphosphorylase / glucosamine-1-phosphate N-acetyltransferase / galactosamine-1-phosphate N-acetyltransferase: Hmuk_2065.

## UDP-Glc biosynthesis, Glc => UDP-Glc (module M00549, partly present)
1) alpha-D-Glucose => alpha-D-Glucose 6-phosphate. ATP + alpha-D-Glucose <=> ADP + alpha-D-Glucose 6-phosphate (R01786, EC 2.7.1.2). Catalysed by glucokinase: Hmuk_2058, Hmuk_2511.
2) alpha-D-Glucose 6-phosphate => D-Glucose 1-phosphate. D-Glucose 1-phosphate <=> alpha-D-Glucose 6-phosphate (R00959, EC 5.4.2.2). Catalysed by phosphomannomutase / phosphoglucomutase: Hmuk_0852.
3) D-Glucose 1-phosphate => UDP-glucose. Reaction R00289. No gene is listed for this step.

## CMP-Leg5Ac7Ac biosynthesis, UDP-BacNAc4NAc => CMP-Leg5Ac7Ac (module M01011, partly present)
1) UDP-N,N'-diacetylbacillosamine => 2,4-Diacetamido-2,4,6-trideoxy-D-mannopyranose. Reaction R10187. No gene is listed for this step.
2) 2,4-Diacetamido-2,4,6-trideoxy-D-mannopyranose => N,N'-Diacetyllegionaminate. 2,4-Diacetamido-2,4,6-trideoxy-D-mannopyranose + Phosphoenolpyruvate + H2O <=> N,N'-Diacetyllegionaminate + Orthophosphate (R10304, EC 2.5.1.101). Catalysed by N,N'-diacetyllegionaminate synthase: Hmuk_1456.
3) N,N'-Diacetyllegionaminate => CMP-N,N'-diacetyllegionaminate. CTP + N,N'-Diacetyllegionaminate <=> CMP-N,N'-diacetyllegionaminate + Diphosphate (R10182, EC 2.7.7.82). Catalysed by CMP-N,N'-diacetyllegionaminic acid synthase: Hmuk_1467.

## Further reactions
  UDP-N-acetyl-alpha-D-glucosamine => UDP-2-acetamido-2,6-dideoxy-beta-L-arabino-hexos-4-ulose. UDP-N-acetyl-alpha-D-glucosamine <=> UDP-2-acetamido-2,6-dideoxy-beta-L-arabino-hexos-4-ulose + H2O (R09697, EC 4.2.1.115). Catalysed by UDP-N-acetylglucosamine 4,6-dehydratase: Hmuk_1471.
  UDP-2,3-diacetamido-2,3-dideoxy-alpha-D-glucuronate <=> UDP-2,3-diacetamido-2,3-dideoxy-alpha-D-mannuronate (R09600, EC 5.1.3.23). Catalysed by UDP-GlcNAc3NAcA epimerase: Hmuk_2022.
  UDP-glucose => UDP-glucuronate. UDP-glucose + H2O + 2 NAD+ <=> UDP-glucuronate + 2 NADH + 2 H+ (R00286, EC 1.1.1.22). Catalysed by UDPglucose 6-dehydrogenase: Hmuk_1430.
  UDP-glucose <=> UDP-alpha-D-galactose (R00291, EC 5.1.3.2). Catalysed by UDP-glucose 4-epimerase: Hmuk_0684, Hmuk_1432, Hmuk_2040.
  alpha-D-Glucose 6-phosphate <=> D-Fructose 6-phosphate (R13199, EC 5.3.1.9). Catalysed by glucose-6-phosphate isomerase: Hmuk_1318.

## Modules complete in this genome
  dTDP-L-Rha biosynthesis, Glc-1P => dTDP-L-Rha (M00793)
  UDP-GlcNAc biosynthesis, prokaryotes, Fru-6P => UDP-GlcNAc (M00909)
  UDP-ManNAcA biosynthesis, UDP-GlcNAc => UDP-ManNAcA (M01014)
